Carbon metabolism - Actinomyces sp. zg-332
KEGG pathway actm01200
Organism: Actinomyces sp. zg-332 (Prokaryotes > Bacteria > Actinomycetota > Actinomyces)
Derived from the reference map by orthology, which does not show that the pathway is active here.
Class: Pathway map

## Glycolysis, core module involving three-carbon compounds (module M00002, complete in this genome)
(1) Glycerone phosphate <=> D-Glyceraldehyde 3-phosphate. D-Glyceraldehyde 3-phosphate <=> Glycerone phosphate (R01015, EC 5.3.1.1). Catalysed by triosephosphate isomerase (TIM): HCQ94_03970.
(2) D-Glyceraldehyde 3-phosphate <=> 3-Phospho-D-glyceroyl phosphate. D-Glyceraldehyde 3-phosphate + Orthophosphate + NAD+ <=> 3-Phospho-D-glyceroyl phosphate + NADH + H+ (R01061, EC 1.2.1.12). Catalysed by glyceraldehyde 3-phosphate dehydrogenase (phosphorylating): gap (HCQ94_03980).
(3) 3-Phospho-D-glyceroyl phosphate <=> 3-Phospho-D-glycerate. ATP + 3-Phospho-D-glycerate <=> ADP + 3-Phospho-D-glyceroyl phosphate (R01512, EC 2.7.2.3). Catalysed by phosphoglycerate kinase: HCQ94_03975.
(4) 3-Phospho-D-glycerate <=> 2-Phospho-D-glycerate. 2-Phospho-D-glycerate <=> 3-Phospho-D-glycerate (R01518, EC 5.4.2.11). Catalysed by 2,3-bisphosphoglycerate-dependent phosphoglycerate mutase: HCQ94_00210.
(5) 2-Phospho-D-glycerate <=> Phosphoenolpyruvate. 2-Phospho-D-glycerate <=> Phosphoenolpyruvate + H2O (R00658, EC 4.2.1.11). Catalysed by enolase 1/2/3: eno (HCQ94_00885).
(6) Phosphoenolpyruvate => Pyruvate. ATP + Pyruvate <=> ADP + Phosphoenolpyruvate (R00200, EC 2.7.1.40). Catalysed by pyruvate kinase: pyk (HCQ94_02300).

## Citrate cycle, second carbon oxidation, 2-oxoglutarate => oxaloacetate (module M00011, complete in this genome)
(1) 2-Oxoglutarate + Enzyme N6-(lipoyl)lysine => [Dihydrolipoyllysine-residue succinyltransferase] S-succinyldihydrolipoyllysine. 2-Oxoglutarate + Thiamin diphosphate <=> 3-Carboxy-1-hydroxypropyl-ThPP + CO2 (R00621, EC 1.2.4.2). Catalysed by multifunctional 2-oxoglutarate metabolism enzyme: HCQ94_01450. Then: 3-Carboxy-1-hydroxypropyl-ThPP + Enzyme N6-(lipoyl)lysine <=> [Dihydrolipoyllysine-residue succinyltransferase] S-succinyldihydrolipoyllysine + Thiamin diphosphate (R03316, EC 1.2.4.2). Catalysed by multifunctional 2-oxoglutarate metabolism enzyme: HCQ94_01450. Alternatively: 2-Oxoglutarate + Enzyme N6-(lipoyl)lysine <=> [Dihydrolipoyllysine-residue succinyltransferase] S-succinyldihydrolipoyllysine + CO2 (R01700, EC 1.2.4.2). Catalysed by multifunctional 2-oxoglutarate metabolism enzyme: HCQ94_01450.
(2) [Dihydrolipoyllysine-residue succinyltransferase] S-succinyldihydrolipoyllysine => Succinyl-CoA + Enzyme N6-(dihydrolipoyl)lysine. Succinyl-CoA + Enzyme N6-(dihydrolipoyl)lysine <=> CoA + [Dihydrolipoyllysine-residue succinyltransferase] S-succinyldihydrolipoyllysine (R02570, EC 2.3.1.61). Catalysed by multifunctional 2-oxoglutarate metabolism enzyme: HCQ94_01450.
(3) Enzyme N6-(dihydrolipoyl)lysine => Enzyme N6-(lipoyl)lysine. Enzyme N6-(dihydrolipoyl)lysine + NAD+ <=> Enzyme N6-(lipoyl)lysine + NADH + H+ (R07618, EC 1.8.1.4). Catalysed by dihydrolipoyl dehydrogenase: lpdA (HCQ94_04105).
(4) Succinyl-CoA <=> Succinate. ATP + Succinate + CoA <=> ADP + Orthophosphate + Succinyl-CoA (R00405, EC 6.2.1.5). Catalysed by succinyl-CoA synthetase alpha subunit: sucD (HCQ94_04470); succinyl-CoA synthetase beta subunit: sucC (HCQ94_04475).
(5) Succinate <=> Fumarate. Quinone + Succinate <=> Hydroquinone + Fumarate (R02164, EC 1.3.5.1). Catalysed by succinate dehydrogenase flavoprotein subunit: HCQ94_01330; succinate dehydrogenase iron-sulfur subunit: HCQ94_01335; succinate dehydrogenase cytochrome b subunit: HCQ94_01325.
(6) Fumarate <=> (S)-Malate. (S)-Malate <=> Fumarate + H2O (R01082, EC 4.2.1.2). Catalysed by fumarate hydratase, class II: HCQ94_02355.
(7) (S)-Malate <=> Oxaloacetate. (S)-Malate + NAD+ <=> Oxaloacetate + NADH + H+ (R00342, EC 1.1.1.37). Catalysed by malate dehydrogenase: HCQ94_04300.

## Cysteine biosynthesis, serine => cysteine (module M00021, complete in this genome)
(1) L-Serine => O-Acetyl-L-serine. L-Serine + Acetyl-CoA <=> O-Acetyl-L-serine + CoA (R00586, EC 2.3.1.30). Catalysed by serine O-acetyltransferase: cysE (HCQ94_02260).
(2) O-Acetyl-L-serine + Hydrogen sulfide => L-Cysteine. O-Acetyl-L-serine + Hydrogen sulfide <=> L-Cysteine + Acetate (R00897, EC 2.5.1.47). Catalysed by cysteine synthase: cysK (HCQ94_02265).

## Glycolysis (Embden-Meyerhof pathway), glucose => pyruvate (module M00001, partly present)
(1) alpha-D-Glucose => alpha-D-Glucose 6-phosphate. ATP + alpha-D-Glucose <=> ADP + alpha-D-Glucose 6-phosphate (R01786, EC 2.7.1.2). Catalysed by glucokinase: HCQ94_02765.
(2) alpha-D-Glucose 6-phosphate <=> D-Fructose 6-phosphate (R13199, EC 5.3.1.9). Catalysed by glucose-6-phosphate isomerase: HCQ94_03765.
(3) D-Fructose 6-phosphate => D-Fructose 1,6-bisphosphate. Reaction R00756 or R05805. No gene is listed for this step.
(4) D-Fructose 1,6-bisphosphate <=> Glycerone phosphate + D-Glyceraldehyde 3-phosphate (R01068, EC 4.1.2.13). Catalysed by fructose-bisphosphate aldolase, class II: HCQ94_00520, fbaA (HCQ94_05315).
(5) Glycerone phosphate <=> D-Glyceraldehyde 3-phosphate. Reaction R01015 (HCQ94_03970), as in step 1 of module M00002.
(6) D-Glyceraldehyde 3-phosphate <=> 3-Phospho-D-glyceroyl phosphate. Reaction R01061 (gap), as in step 2 of module M00002.
(7) 3-Phospho-D-glyceroyl phosphate <=> 3-Phospho-D-glycerate. Reaction R01512 (HCQ94_03975), as in step 3 of module M00002.
(8) 3-Phospho-D-glycerate <=> 2-Phospho-D-glycerate. Reaction R01518 (HCQ94_00210), as in step 4 of module M00002.
(9) 2-Phospho-D-glycerate <=> Phosphoenolpyruvate. Reaction R00658 (eno), as in step 5 of module M00002.
(10) Phosphoenolpyruvate => Pyruvate. Reaction R00200 (pyk), as in step 6 of module M00002.

## Reductive pentose phosphate cycle (Calvin cycle) (module M00165, partly present)
(1) CO2 + D-Ribulose 1,5-bisphosphate => 3-Phospho-D-glycerate. Reaction R00024. No gene is listed for this step.
(2) 3-Phospho-D-glycerate <=> 3-Phospho-D-glyceroyl phosphate. Reaction R01512 (HCQ94_03975), as in step 3 of module M00002.
(3) 3-Phospho-D-glyceroyl phosphate <=> D-Glyceraldehyde 3-phosphate. Reaction R01061 (gap), as in step 2 of module M00002.
(4) D-Glyceraldehyde 3-phosphate <=> Glycerone phosphate. Reaction R01015 (HCQ94_03970), as in step 1 of module M00002.
(5) D-Glyceraldehyde 3-phosphate + Glycerone phosphate <=> D-Fructose 1,6-bisphosphate. Reaction R01068 (HCQ94_00520, fbaA), as in step 4 of module M00001.
(6) D-Fructose 1,6-bisphosphate => D-Fructose 6-phosphate. Reaction R00762. No gene is listed for this step.
(7) D-Fructose 6-phosphate + D-Glyceraldehyde 3-phosphate <=> D-Erythrose 4-phosphate + D-Xylulose 5-phosphate (R01067, EC 2.2.1.1). Catalysed by transketolase: HCQ94_00200.
(8) D-Erythrose 4-phosphate + Glycerone phosphate => Sedoheptulose 1,7-bisphosphate. Sedoheptulose 1,7-bisphosphate <=> Glycerone phosphate + D-Erythrose 4-phosphate (R01829, EC 4.1.2.13). Catalysed by fructose-bisphosphate aldolase, class II: HCQ94_00520, fbaA.
(9) From the product of step 7: D-Erythrose 4-phosphate + D-Fructose 6-phosphate <=> Sedoheptulose 7-phosphate + D-Glyceraldehyde 3-phosphate. Reaction R08575. No gene is listed for this step.
(10) From the product of step 8: Sedoheptulose 1,7-bisphosphate => Sedoheptulose 7-phosphate. Reaction R01845. No gene is listed for this step.
(11) Sedoheptulose 7-phosphate + D-Glyceraldehyde 3-phosphate <=> D-Ribose 5-phosphate + D-Xylulose 5-phosphate (R01641, EC 2.2.1.1). Catalysed by transketolase: HCQ94_00200.
(12) D-Ribose 5-phosphate <=> D-Ribulose 5-phosphate (R01056, EC 5.3.1.6). Catalysed by ribose 5-phosphate isomerase B: HCQ94_01475.
(13) From the product of step 11: D-Xylulose 5-phosphate <=> D-Ribulose 5-phosphate. D-Ribulose 5-phosphate <=> D-Xylulose 5-phosphate (R01529, EC 5.1.3.1). Catalysed by ribulose-phosphate 3-epimerase: rpe (HCQ94_02670).
(14) D-Ribulose 5-phosphate => D-Ribulose 1,5-bisphosphate. Reaction R01523. No gene is listed for this step.

## Pentose phosphate pathway (Pentose phosphate cycle) (module M00004, partly present)
(1) beta-D-Glucose 6-phosphate => D-Glucono-1,5-lactone 6-phosphate. Reaction R02736 or R10907. No gene is listed for this step.
(2) D-Glucono-1,5-lactone 6-phosphate => 6-Phospho-D-gluconate. Reaction R02035. No gene is listed for this step.
(3) 6-Phospho-D-gluconate => D-Ribulose 5-phosphate. 6-Phospho-D-gluconate + NADP+ <=> D-Ribulose 5-phosphate + CO2 + NADPH + H+ (R01528, EC 1.1.1.44). Catalysed by 6-phosphogluconate dehydrogenase: gndA (HCQ94_05185). Alternatively: 6-Phospho-D-gluconate + NAD+ <=> D-Ribulose 5-phosphate + CO2 + NADH + H+ (R10221, EC 1.1.1.343). Catalysed by 6-phosphogluconate dehydrogenase: gndA.
(4) D-Ribulose 5-phosphate <=> D-Xylulose 5-phosphate. Reaction R01529 (rpe), as in step 13 of module M00165.
(5) From the product of step 3: D-Ribulose 5-phosphate <=> D-Ribose 5-phosphate. Reaction R01056 (HCQ94_01475), as in step 12 of module M00165.
(6) D-Ribose 5-phosphate + D-Xylulose 5-phosphate <=> Sedoheptulose 7-phosphate + D-Glyceraldehyde 3-phosphate. Reaction R01641 (HCQ94_00200), as in step 11 of module M00165.
(7) Sedoheptulose 7-phosphate + D-Glyceraldehyde 3-phosphate <=> D-Erythrose 4-phosphate + D-Fructose 6-phosphate. Reaction R08575. No gene is listed for this step.
(8) D-Erythrose 4-phosphate + D-Xylulose 5-phosphate <=> D-Fructose 6-phosphate + D-Glyceraldehyde 3-phosphate. Reaction R01067 (HCQ94_00200), as in step 7 of module M00165.
(9) D-Fructose 6-phosphate <=> alpha-D-Glucose 6-phosphate. Reaction R13199 (HCQ94_03765), as in step 2 of module M00001.
(10) alpha-D-Glucose 6-phosphate <=> beta-D-Glucose 6-phosphate (R02739, EC 5.3.1.9). Catalysed by glucose-6-phosphate isomerase: HCQ94_03765.

## Further reactions
Pyruvate => Phosphoenolpyruvate. ATP + Pyruvate + Orthophosphate <=> AMP + Phosphoenolpyruvate + Diphosphate (R00206, EC 2.7.9.1). Catalysed by pyruvate, orthophosphate dikinase: ppdK (HCQ94_00340).
Glycine => L-Serine. 5,10-Methylenetetrahydrofolate + Glycine + H2O <=> Tetrahydrofolate + L-Serine (R00945, EC 2.1.2.1). Catalysed by glycine hydroxymethyltransferase: HCQ94_01000.
Glycine => Ammonia. Glycine + Tetrahydrofolate + NAD+ <=> 5,10-Methylenetetrahydrofolate + Ammonia + CO2 + NADH + H+ (R01221, EC 1.4.1.27). Catalysed by dihydrolipoyl dehydrogenase: lpdA.
(S)-Malate <=> Pyruvate. (S)-Malate + NAD+ <=> Pyruvate + CO2 + NADH + H+ (R00214, EC 1.1.1.38). Catalysed by malate dehydrogenase (oxaloacetate-decarboxylating): HCQ94_04820.
Acetyl phosphate <=> Acetyl-CoA. Acetyl-CoA + Orthophosphate <=> CoA + Acetyl phosphate (R00230, EC 2.3.1.8). Catalysed by phosphate acetyltransferase: pta (HCQ94_04590).
Formate + Tetrahydrofolate => 10-Formyltetrahydrofolate. Tetrahydrofolate + Formate + ATP <=> ADP + Orthophosphate + 10-Formyltetrahydrofolate (R00943, EC 6.3.4.3). Catalysed by formate--tetrahydrofolate ligase: HCQ94_00130.
10-Formyltetrahydrofolate => 5,10-Methenyltetrahydrofolate. 5,10-Methenyltetrahydrofolate + H2O <=> 10-Formyltetrahydrofolate + H+ (R01655, EC 3.5.4.9). Catalysed by methylenetetrahydrofolate dehydrogenase (NADP+) / methenyltetrahydrofolate cyclohydrolase: HCQ94_01005.
5,10-Methenyltetrahydrofolate => 5,10-Methylenetetrahydrofolate. 5,10-Methylenetetrahydrofolate + NADP+ <=> 5,10-Methenyltetrahydrofolate + NADPH (R01220, EC 1.5.1.5). Catalysed by methylenetetrahydrofolate dehydrogenase (NADP+) / methenyltetrahydrofolate cyclohydrolase: HCQ94_01005.
Dihydrolipoylprotein => Lipoylprotein. Dihydrolipoylprotein + NAD+ <=> Lipoylprotein + NADH + H+ (R03815, EC 1.8.1.4). Catalysed by dihydrolipoyl dehydrogenase: lpdA.
D-Ribose 5-phosphate <=> 5-Phospho-alpha-D-ribose 1-diphosphate. ATP + D-Ribose 5-phosphate <=> AMP + 5-Phospho-alpha-D-ribose 1-diphosphate (R01049, EC 2.7.6.1). Catalysed by ribose-phosphate pyrophosphokinase: HCQ94_00865.
Pyruvate => Acetyl-CoA. Pyruvate + CoA + NAD+ <=> Acetyl-CoA + CO2 + NADH + H+ (R00209, EC 1.2.1.104). Catalysed by pyruvate dehydrogenase E1 component: aceE (HCQ94_03905); dihydrolipoyl dehydrogenase: lpdA; pyruvate dehydrogenase E2 component (dihydrolipoyllysine-residue acetyltransferase): sucB (HCQ94_04110).
2-Oxoglutarate => Succinyl-CoA. 2-Oxoglutarate + CoA + NAD+ <=> Succinyl-CoA + CO2 + NADH + H+ (R08549, EC 1.2.1.105). Catalysed by dihydrolipoyl dehydrogenase: lpdA; multifunctional 2-oxoglutarate metabolism enzyme: HCQ94_01450.
alpha-D-Glucose 6-phosphate <=> beta-D-Fructose 6-phosphate (R02740, EC 5.3.1.9). Catalysed by glucose-6-phosphate isomerase: HCQ94_03765.
L-Serine => Ammonia + Pyruvate. L-Serine <=> Pyruvate + Ammonia (R00220, EC 4.3.1.17, 4.3.1.19). Catalysed by L-serine dehydratase: HCQ94_00100; threonine dehydratase: ilvA (HCQ94_03415).
Ammonia => Carbamoyl phosphate. ATP + Ammonia + HCO3- <=> ADP + Carbamoyl phosphate + H2O (R00150, EC 2.7.2.2). Catalysed by carbamate kinase: arcC (HCQ94_05560).

## Modules complete in this genome
Cysteine biosynthesis, serine => cysteine (M00021)
Citrate cycle, second carbon oxidation, 2-oxoglutarate => oxaloacetate (M00011)
Glycolysis, core module involving three-carbon compounds (M00002)
PRPP biosynthesis, ribose-5P => PRPP (M00005)
Pyruvate oxidation, pyruvate => acetyl-CoA (M00307)
